Cardiolipin Biosynthesis CL(16:1(9Z)/18:1(11Z)/22:5(4Z,7Z,10Z,13Z,16Z)/16:1(9Z)) (SMP0093142, PW094163)

Organism: Rattus norvegicus
Category: Metabolic

Description
Cardiolipin (CL) is an important component of the inner mitochondrial membrane where it constitutes about 20% of the total lipid composition. It is essential for the optimal function of numerous enzymes that are involved in mitochondrial energy metabolism (Wikipedia). Cardiolipin biosynthesis occurs mainly in the mitochondria, but there also exists an alternative synthesis route for CDP-diacylglycerol that takes place in the endoplasmic reticulum. This second route may supplement this pathway. All membrane-localized enzymes are coloured dark green in the image. First, dihydroxyacetone phosphate (or glycerone phosphate) from glycolysis is used by the cytosolic enzyme glycerol-3-phosphate dehydrogenase [NAD(+)] to synthesize sn-glycerol 3-phosphate. Second, the mitochondrial outer membrane enzyme glycerol-3-phosphate acyltransferase esterifies an acyl-group to the sn-1 position of sn-glycerol 3-phosphate to form 1-acyl-sn-glycerol 3-phosphate (lysophosphatidic acid or LPA). Third, the enzyme 1-acyl-sn-glycerol-3-phosphate acyltransferase converts LPA into phosphatidic acid (PA or 1,2-diacyl-sn-glycerol 3-phosphate) by esterifying an acyl-group to the sn-2 position of the glycerol backbone. PA is then transferred to the inner mitochondrial membrane to continue cardiolipin synthesis. Fourth, magnesium-dependent phosphatidate cytidylyltransferase catalyzes the conversion of PA into CDP-diacylglycerol. Fifth, CDP-diacylglycerol--glycerol-3-phosphate 3-phosphatidyltransferase synthesizes phosphatidylglycerophosphate (PGP). Sixth, phosphatidylglycerophosphatase and protein-tyrosine phosphatase dephosphorylates PGP to form phosphatidylglycerol (PG). Last, cardiolipin synthase catalyzes the synthesis of cardiolipin by transferring a phosphatidyl group from a second CDP-diacylglycerol to PG. It requires a divalent metal cation cofactor.

Reactions
1. NADH + Dihydroxyacetone phosphate + Hydrogen Ion => NAD + Glycerol 3-phosphate; catalysed by Glycerol-3-phosphate dehydrogenase [NAD(+)], cytoplasmic (Gpd1l)
2. Palmitoleyl-CoA + Glycerol 3-phosphate => Coenzyme A + LPA(16:1(9Z)/0:0); catalysed by Glycerol-3-phosphate acyltransferase 2, mitochondrial (Gpat2)
3. LPA(16:1(9Z)/0:0) + cis-Vaccenoyl-CoA => Coenzyme A + PA(16:1(9Z)/18:1(11Z)); catalysed by 1-acylglycerol-3-phosphate O-acyltransferase 1
4. Transport: PA(16:1(9Z)/18:1(11Z)) [Mitochondrial Outer Membrane] => PA(16:1(9Z)/18:1(11Z)) [Mitochondrial Inner Membrane]
5. PA(16:1(9Z)/18:1(11Z)) + Cytidine triphosphate => CDP-DG(16:1(9Z)/18:1(11Z)) + Pyrophosphate; catalysed by Phosphatidate cytidylyltransferase (Cds2); EC 2.7.7.41
6. CDP-DG(16:1(9Z)/18:1(11Z)) + Glycerol 3-phosphate => Cytidine monophosphate + PGP(16:1(9Z)/18:1(11Z)); catalysed by CDP-diacylglycerol--glycerol-3-phosphate 3-phosphatidyltransferase (Pgs1); EC 2.7.8.5
7. Water + PGP(16:1(9Z)/18:1(11Z)) => PG(16:1(9Z)/18:1(11Z)) + Phosphate; catalysed by Phosphatidylglycerophosphatase and protein-tyrosine phosphatase 1 (Ptpmt1)
8. CDP-DG(22:5(4Z,7Z,10Z,13Z,16Z)/16:1(9Z)) + PG(16:1(9Z)/18:1(11Z)) => CL(16:1(9Z)/18:1(11Z)/22:5(4Z,7Z,10Z,13Z,16Z)/16:1(9Z)) + Cytidine monophosphate; catalysed by Cardiolipin synthase (CMP-forming) (Crls1)

Linked pathways
Glycolysis via Dihydroxyacetone phosphate

Proteins
Phosphatidate cytidylyltransferase (Cds2, G3V8W2); Phosphatidylglycerophosphatase and protein-tyrosine phosphatase 1 (Ptpmt1, G3V7B6); CDP-diacylglycerol--glycerol-3-phosphate 3-phosphatidyltransferase (Pgs1, D4A5W8); Cardiolipin synthase (CMP-forming) (Crls1, Q5U2V5); Glycerol-3-phosphate dehydrogenase [NAD(+)] (Gpd1l, D3ZAP9); Glycerol-3-phosphate acyltransferase 2, mitochondrial (Gpat2, D3ZI76); 1-acylglycerol-3-phosphate O-acyltransferase 1

Metabolites
CDP-DG(16:1(9Z)/18:1(11Z)); CDP-DG(22:5(4Z,7Z,10Z,13Z,16Z)/16:1(9Z)); CL(16:1(9Z)/18:1(11Z)/22:5(4Z,7Z,10Z,13Z,16Z)/16:1(9Z)); Coenzyme A; Cytidine monophosphate; Cytidine triphosphate; Dihydroxyacetone phosphate; Glycerol 3-phosphate; Hydrogen Ion; LPA(16:1(9Z)/0:0); NAD; NADH; PA(16:1(9Z)/18:1(11Z)); PG(16:1(9Z)/18:1(11Z)); PGP(16:1(9Z)/18:1(11Z)); Palmitoleyl-CoA; Phosphate; Pyrophosphate; Water; cis-Vaccenoyl-CoA